EMBL GEMs Lactobacillus delbrueckii subsp bulgaricus ATCC 11842 JCM 1002: Arginine and proline metabolism
Organism: Lactobacillus delbrueckii subsp bulgaricus ATCC 11842 JCM 1002
4 reactions and 5 genes.
The model file names no subsystems; reactions are grouped by the subsystem or pathway that their identifiers have in BiGG, VMH, KEGG or MetaCyc, so a group may be only a fragment of its pathway.

1. Carbamoyl-phosphate synthase (glutamine-hydrolysing) (CBPS), EC 6.3.5.5
   2 ATP + L-Glutamine + H2O + Bicarbonate => 2 ADP + Carbamoyl phosphate + L-Glutamate + 2 H+ + Phosphate  (cytosol)
   Genes: WP_003622888.1 and WP_003623965.1

2. Ornithine Decarboxylase (ORNDC), EC 4.1.1.17
   H+ + Ornithine => CO2 + Putrescine  (cytosol)
   Genes: WP_004560911.1 or WP_011543702.1

3. Succinate-semialdehyde dehydrogenase (NAD) (SSALx), EC 1.2.1.24
   H2O + NAD+ + Succinic semialdehyde => 2 H+ + NADH + Succinate  (cytosol)
   Genes: WP_011543932.1

4. Succinate-semialdehyde dehydrogenase (NADP) (SSALy), EC 1.2.1.79
   H2O + NADP+ + Succinic semialdehyde => 2 H+ + NADPH + Succinate  (cytosol)
   Genes: WP_011543932.1